Nicotinate and nicotinamide metabolism - Achromobacter sp. JD417
KEGG pathway achj00760
Organism: Achromobacter sp. JD417 (Prokaryotes > Bacteria > Betaproteobacteria > Achromobacter)
Projected from a reference pathway through KEGG orthologs, so not all of it need apply to this organism.
Only part of this genome's gene assignments is listed here.
Class: Metabolism > Metabolism of cofactors and vitamins

## NAD biosynthesis, aspartate => quinolinate => NAD (module M00115, partly present)
1) L-Aspartate => Iminoaspartate. Reaction R00481 or R07410 or R07407.
2) Iminoaspartate => Quinolinate. Reaction R04292.
3) Quinolinate => Nicotinate D-ribonucleotide. Nicotinate D-ribonucleotide + Diphosphate + CO2 <=> Quinolinate + 5-Phospho-alpha-D-ribose 1-diphosphate (R03348, EC 2.4.2.19). Catalysed by nicotinate-nucleotide pyrophosphorylase (carboxylating): nadC (LN047_03250).
4) Nicotinate D-ribonucleotide <=> Deamino-NAD+. ATP + Nicotinate D-ribonucleotide <=> Diphosphate + Deamino-NAD+ (R03005, EC 2.7.7.18). Catalysed by nicotinate-nucleotide adenylyltransferase: nadD (LN047_08695).
5) Deamino-NAD+ => NAD+. ATP + Deamino-NAD+ + Ammonia <=> AMP + Diphosphate + NAD+ (R00189, EC 6.3.1.5). Catalysed by NAD+ synthase: nadE (LN047_18930).

## Further reactions
  2-Formylglutarate => (S)-2-(Hydroxymethyl)glutarate. 2-Formylglutarate + NADH + H+ <=> (S)-2-(Hydroxymethyl)glutarate + NAD+ (R07985, EC 1.1.1.291). Catalysed by 2-hydroxymethylglutarate dehydrogenase: LN047_14525.
  Nicotinate D-ribonucleotide <=> Nicotinate. Nicotinate D-ribonucleotide + Diphosphate + ADP + Orthophosphate <=> Nicotinate + 5-Phospho-alpha-D-ribose 1-diphosphate + ATP + H2O + H+ (R01724, EC 6.3.4.21). Catalysed by nicotinate phosphoribosyltransferase: pncB (LN047_06365).
  Nicotinate D-ribonucleotide => Nicotinate D-ribonucleoside. Nicotinate D-ribonucleotide + H2O <=> Nicotinate D-ribonucleoside + Orthophosphate (R03346, EC 3.1.3.5). Catalysed by 5'/3'-nucleotidase: surE (LN047_12685).
  Deamino-NAD+ => Nicotinate D-ribonucleotide. Deamino-NAD+ + H2O <=> AMP + Nicotinate D-ribonucleotide (R03004, EC 3.6.1.22). Catalysed by NAD+ diphosphatase: nudC (LN047_12845).
  NAD+ => Nicotinamide D-ribonucleotide. NAD+ + H2O <=> AMP + Nicotinamide D-ribonucleotide (R00103, EC 3.6.1.22). Catalysed by NAD+ diphosphatase: nudC.
  Nicotinamide D-ribonucleotide <=> NAD+. ATP + Nicotinamide D-ribonucleotide <=> Diphosphate + NAD+ (R00137, EC 2.7.7.18). Catalysed by nicotinate-nucleotide adenylyltransferase: nadD.
  Nicotinamide D-ribonucleotide <=> Nicotinamide. Nicotinamide D-ribonucleotide + Diphosphate <=> Nicotinamide + 5-Phospho-alpha-D-ribose 1-diphosphate (R01271, EC 2.4.2.12). Catalysed by nicotinamide phosphoribosyltransferase: LN047_22910.
  Nicotinamide D-ribonucleotide => Nicotinamide-beta-riboside. Nicotinamide D-ribonucleotide + H2O <=> Nicotinamide-beta-riboside + Orthophosphate (R02323, EC 3.1.3.5). Catalysed by 5'/3'-nucleotidase: surE.
